Cardiolipin Biosynthesis CL(22:5(4Z,7Z,10Z,13Z,16Z)/22:6(4Z,7Z,10Z,13Z,16Z,19Z)/18:4(6Z,9Z,12Z,15Z)/18:2(9Z,12Z)) (SMP0344439)

Organism: Mus musculus
Category: Metabolite Pathway / Metabolic

Description:
Cardiolipin (CL) is an important component of the inner mitochondrial membrane where it constitutes about 20% of the total lipid composition. It is essential for the optimal function of numerous enzymes that are involved in mitochondrial energy metabolism (Wikipedia). Cardiolipin biosynthesis occurs mainly in the mitochondria, but there also exists an alternative synthesis route for CDP-diacylglycerol that takes place in the endoplasmic reticulum. This second route may supplement this pathway. All membrane-localized enzymes are coloured dark green in the image. First, dihydroxyacetone phosphate (or glycerone phosphate) from glycolysis is used by the cytosolic enzyme glycerol-3-phosphate dehydrogenase [NAD(+)] to synthesize sn-glycerol 3-phosphate. Second, the mitochondrial outer membrane enzyme glycerol-3-phosphate acyltransferase esterifies an acyl-group to the sn-1 position of sn-glycerol 3-phosphate to form 1-acyl-sn-glycerol 3-phosphate (lysophosphatidic acid or LPA). Third, the enzyme 1-acyl-sn-glycerol-3-phosphate acyltransferase converts LPA into phosphatidic acid (PA or 1,2-diacyl-sn-glycerol 3-phosphate) by esterifying an acyl-group to the sn-2 position of the glycerol backbone. PA is then transferred to the inner mitochondrial membrane to continue cardiolipin synthesis. Fourth, magnesium-dependent phosphatidate cytidylyltransferase catalyzes the conversion of PA into CDP-diacylglycerol. Fifth, CDP-diacylglycerol--glycerol-3-phosphate 3-phosphatidyltransferase synthesizes phosphatidylglycerophosphate (PGP). Sixth, phosphatidylglycerophosphatase and protein-tyrosine phosphatase dephosphorylates PGP to form phosphatidylglycerol (PG). Last, cardiolipin synthase catalyzes the synthesis of cardiolipin by transferring a phosphatidyl group from a second CDP-diacylglycerol to PG. It requires a divalent metal cation cofactor.

References:
PMID 3027100, PMID 3755721, PMID 3015943, PMID 1721057, PMID 16682971, PMID 16141072